Intestinimonas_butyriciproducens_ER1_SEED_model (LuisSoares/MMinte): Atrazine degradation
Organism: Intestinimonas butyriciproducens
4 reactions and 3 genes.
The model file names no subsystems; reactions are grouped by the subsystem or pathway that their identifiers have in BiGG, VMH, KEGG or MetaCyc, so a group may be only a fragment of its pathway.

1. rxn04779 (rxn04779_c0), EC 3.5.4.-
   H2O + H+ + Cyromazine <=> NH3 + N-Cyclopropylammeline  (cytosol_0)
   Genes: fig|1297617.3.peg.938

2. rxn04780 (rxn04780_c0), EC 3.5.4.-
   H2O + H+ + N-Cyclopropylammeline <=> NH3 + N-Cyclopropylammelide  (cytosol_0)
   Genes: fig|1297617.3.peg.938

3. rxn04781 (rxn04781_c0), EC 3.5.4.-
   H2O + H+ + N-Cyclopropylammelide <=> Cyanuric acid + Cyclopropylamine  (cytosol_0)
   Genes: fig|1297617.3.peg.938

4. biuret amidohydrolase (rxn03849_c0), EC 3.5.1.84
   H2O + Biuret <=> NH3 + Allophanate  (cytosol_0)
   Genes: fig|1297617.3.peg.614 or fig|1297617.3.peg.3330

Genes: fig|1297617.3.peg.938, fig|1297617.3.peg.614, fig|1297617.3.peg.3330